One subsystem of Fischerella-sp-NIES-3754 (paromita98/RECONSTRUCTION-OF-GENOME-SCALE-METABOLIC-MODEL), a genome-scale metabolic model of an organism or community that the file does not name: 26 reactions and 5 genes.

- O2 + L-Malate -> H2O2 + Oxaloacetate in the cytosol. (S)-Malate:oxygen oxidoreductase (EC 1.1.5.4, 1.1.3.3), no gene assigned.
- H2O + Acetyl-CoA + Oxaloacetate -> H+ + CoA + Citrate in the cytosol. acetyl-CoA:oxaloacetate C-acetyltransferase (thioester-hydrolysing) (EC 2.3.3.3, 2.3.3.16, 2.3.3.1, 4.1.3.7), encoded by NZ_AP017305_1_3437425_3436340.
- Citrate <-> Isocitrate in the cytosol. citrate hydroxymutase (EC 4.2.1.3, 4.2.1.4), encoded by NZ_AP017305_1_3653534_3656254.
- NADP + Isocitrate -> CO2 + 2-Oxoglutarate + NADPH in the cytosol. Isocitrate:NADP+ oxidoreductase (decarboxylating) (EC 1.1.1.42), encoded by NZ_AP017305_1_4378987_4380390.
- NADP + Isocitrate <-> H+ + NADPH + Oxalosuccinate in the cytosol. Isocitrate:NADP+ oxidoreductase (decarboxylating) (EC 1.1.1.42), encoded by NZ_AP017305_1_4378987_4380390.
- H+ + Oxalosuccinate -> CO2 + 2-Oxoglutarate in the cytosol. oxalosuccinate carboxy-lyase (2-oxoglutarate-forming) (EC 1.1.1.42), encoded by NZ_AP017305_1_4378987_4380390.
- NADP + D-threo-Isocitric acid <-> H+ + NADPH + Oxalosuccinate in the cytosol. Isocitrate:NADP+ oxidoreductase (EC 1.1.1.42), encoded by NZ_AP017305_1_4378987_4380390.
- NADP + D-erythro-Isocitric acid <-> H+ + NADPH + Oxalosuccinate in the cytosol. Isocitrate:NADP+ oxidoreductase (EC 1.1.1.42), encoded by NZ_AP017305_1_4378987_4380390.
- Isocitrate <-> H2O + cis-Aconitate in the cytosol. isocitrate hydro-lyase (cis-aconitate-forming) (EC 4.2.1.3, 4.2.1.4), encoded by NZ_AP017305_1_3653534_3656254.
- Citrate <-> H2O + cis-Aconitate in the cytosol. citrate hydro-lyase (cis-aconitate-forming) (EC 4.2.1.3, 4.2.1.4), encoded by NZ_AP017305_1_3653534_3656254.
- D-threo-Isocitric acid <-> H2O + cis-Aconitate in the cytosol. isocitrate hydro-lyase (cis-aconitate-forming) (EC 4.2.1.3, 4.2.1.4), encoded by NZ_AP017305_1_3653534_3656254.
- D-erythro-Isocitric acid <-> H2O + cis-Aconitate in the cytosol. isocitrate hydro-lyase (cis-aconitate-forming) (EC 4.2.1.3, 4.2.1.4), encoded by NZ_AP017305_1_3653534_3656254.
- Citrate <-> D-threo-Isocitric acid in the cytosol. citrate hydroxymutase (EC 4.2.1.3, 4.2.1.4), encoded by NZ_AP017305_1_3653534_3656254.
- NADP + D-threo-Isocitric acid -> CO2 + 2-Oxoglutarate + NADPH in the cytosol. Isocitrate:NADP+ oxidoreductase (decarboxylating) (EC 1.1.1.42), encoded by NZ_AP017305_1_4378987_4380390.
- Citrate <-> D-erythro-Isocitric acid in the cytosol. citrate hydroxymutase (EC 4.2.1.3, 4.2.1.4), encoded by NZ_AP017305_1_3653534_3656254.
- NADP + D-erythro-Isocitric acid -> CO2 + 2-Oxoglutarate + NADPH in the cytosol. Isocitrate:NADP+ oxidoreductase (decarboxylating) (EC 1.1.1.42), encoded by NZ_AP017305_1_4378987_4380390.
- L-Malate <-> H2O + Fumarate in the cytosol. (S)-malate hydro-lyase (fumarate-forming) (EC 4.2.1.2), encoded by NZ_AP017305_1_2090462_2089098.
- Fumarate + Menaquinol 8 -> Succinate + Menaquinone 8 in the cytosol. fumarate reductase (EC 1.3.5.1), no gene assigned.
- Succinate + Ubiquinone-8 -> Fumarate + Ubiquinol-8 in the cytosol. fumarate reductase complex (i.e. FRD, involved in anaerobic respiration, repressed in aerobic respiration) (EC 1.3.5.1), encoded by NZ_AP017305_1_199129_200775.
- Fumarate + 2-Demethylmenaquinol 8 -> Succinate + 2-Demethylmenaquinone 8 in the cytosol. fumarate reductase (EC 1.3.5.1), no gene assigned.
- Succinate + Ubiquinone-6 -> Fumarate + Ubiquinol-6 in the cytosol. Succinic dehydrogenase (EC 1.3.5.1), encoded by NZ_AP017305_1_199129_200775.
- Fumarate [cytosol] + mql7 [extracellular space] <-> Succinate [cytosol] + Menaquinone 7 [extracellular space]. succinate dehydrogenase (menaquinol 7:0 proton) (EC 1.3.5.1), no gene assigned.
- Fumarate [cytosol] + methymenaquinol 7 [extracellular space] -> Succinate [cytosol] + methylmenaquinone 7 [extracellular space]. succinate dehydrogenase (methylmenaquinol 7: 0proton) (EC 1.3.5.1), no gene assigned.
- L-Malate + Menaquinone 8 -> Oxaloacetate + Menaquinol 8 in the cytosol. Malate dehydrogenase (menaquinone 8 as acceptor) (EC 1.1.5.4, 1.1.3.3), no gene assigned.
- L-Malate + Ubiquinone-8 -> Oxaloacetate + Ubiquinol-8 in the cytosol. FAD-dependent malate dehydrogenase (EC 1.1.5.4, 1.1.3.3), no gene assigned.
- L-Malate + Menaquinone6 -> Oxaloacetate + Menaquinol6 in the cytosol. MDH4 (EC 1.1.5.4, 1.1.3.3), no gene assigned.

Genes: NZ_AP017305_1_4378987_4380390, NZ_AP017305_1_3437425_3436340, NZ_AP017305_1_2090462_2089098, NZ_AP017305_1_3653534_3656254, NZ_AP017305_1_199129_200775

Subsystem: TCA cycle VI (Helicobacter)